Geraniol degradation in Escherichia coli O103H25 str CVM9340
Subsystem of AGORA2 Escherichia coli O103H25 str CVM9340, a genome-scale metabolic model of Escherichia coli O103H25 str CVM9340, version 2.01. It holds 4 reactions and 9 genes.

reaction | equation | compartment | EC | gene rule | PMID
geranyl-diphosphate diphosphate-lyase [(3R)-linalool-forming] | Geranyl diphosphate + H2O <-> (3R)-Linalool + Diphosphate | cytosol | - | BD78_RS11695 or WP_000424181.1 | -
geranial:NAD+ oxidoreductase | H2O + NAD+ + trans-Citral <-> Geranic acid + 2 H+ + NADH | cytosol | - | WP_001289165.1 or WP_000799956.1 or BD78_RS24100 | -
3-hydroxy-5-methylhex-4-enoyl-CoA:NAD+ oxidoreductase | 3-Hydroxy-5-methylhex-4-enoyl-CoA + NAD+ <-> 5-Methyl-3-oxo-4-hexenoyl-CoA + H+ + NADH | cytosol | - | BD78_RS18870 or BD78_RS04170 | -
3-hydroxy-3-(4-methylpent-3-en-1-yl)glutaryl-CoA acetate-lyase | 3-Hydroxy-3-(4-methylpent-3-en-1-yl)glutaryl-CoA <-> 7-Methyl-3-oxo-6-octenoyl-CoA + Acetate | cytosol | - | BD78_RS03320 or WP_000224714.1 | -